Path2Models BMID000000142042: Zeatin biosynthesis
Organism: Streptococcus gallolyticus (strain UCN34)
1 reaction and 1 gene.
The model assigns no subsystems; reactions are grouped by the KEGG pathway of their KEGG reaction, so a group may be only a fragment of its pathway. Arrows are two-way because the pipeline did not curate directions.

- Dimethylallyl diphosphate + polynucleotide <-> diphosphate(3-) + tRNA containing 6-isopentenyladenosine in the intracellular. delta2-isopentenyl-diphosphate:tRNA isopentenyltransferase (EC 2.5.1.75, 2.5.1.8), encoded by GALLO_0808. KEGG R01122.